AGORA2 Clostridium sp Marseille P2538: Heme synthesis
Organism: Clostridium sp Marseille P2538
3 reactions and 2 genes.

1. Porphobilinogen Synthase (PPBNGS), EC 4.2.1.24
   2 5-Amino-4-oxopentanoate → 2 Water + proton + Porphobilinogen  (cytosol)
   Rhea 24067; KEGG R00036; MetaNetX MNXR103095

2. Hydroxymethylbilane Synthase (HMBS), EC 2.5.1.61, 4.3.1.8
   Water + 4 Porphobilinogen → Hydroxymethylbilane + 4 Ammonium  (cytosol)
   Genes: BN6689_RS14000
   Rhea 13188; KEGG R00084; MetaNetX MNXR100658

3. Uroporphyrinogen-Iii Synthase (UPP3S), EC 4.2.1.75
   Hydroxymethylbilane → Water + Uroporphyrinogen III  (cytosol)
   Genes: BN6689_RS13995
   KEGG R03165; MetaNetX MNXR105139

Genes: BN6689_RS14000, BN6689_RS13995